Lactobacillus salivarius strain KLW010 (Tjmoutinho/Lactobacillus): Galactose metabolism
Organism: Ligilactobacillus salivarius
13 reactions and 18 genes.
The model file names no subsystems; reactions are grouped by the subsystem or pathway that their identifiers have in BiGG, VMH, KEGG or MetaCyc, so a group may be only a fragment of its pathway.

1. UDPglucose 4-epimerase (rxn00214_c), EC 5.1.3.2
   UDP-glucose <=> UDP-galactose  (cytosol)
   Genes: 1624__SBML_DOTdSBML_DOT__peg_._1216 or 1624__SBML_DOTdSBML_DOT__peg_._1910 or 1624__SBML_DOTdSBML_DOT__peg_._1949

2. UDP-D-galactopyranose furanomutase (rxn00358_c), EC 5.4.99.9
   UDP-galactose <=> UDP-D-galacto-1,4-furanose  (cytosol)
   Genes: 1624__SBML_DOTdSBML_DOT__peg_._168 or 1624__SBML_DOTdSBML_DOT__peg_._2243 or 1624__SBML_DOTdSBML_DOT__peg_._978

3. UTP:alpha-D-galactose-1-phosphate uridylyltransferase (rxn00355_c), EC 2.7.7.10
   UTP + D-Galactose 1-phosphate <=> PPi + UDP-galactose  (cytosol)
   Genes: 1624__SBML_DOTdSBML_DOT__peg_._1630 or 1624__SBML_DOTdSBML_DOT__peg_._1948

4. Galactitol-1-phosphate:NAD oxidoreductase (rxn03856_c), EC 1.1.1.-, 1.1.1.251
   NAD + Galactitol 1-phosphate <=> NADH + H+ + D-Tagatose 6-phosphate  (cytosol)
   Genes: (1624__SBML_DOTdSBML_DOT__peg_._156 or 1624__SBML_DOTdSBML_DOT__peg_._157) or (1624__SBML_DOTdSBML_DOT__peg_._156 or 1624__SBML_DOTdSBML_DOT__peg_._157)

5. UTP:D-Tagatose 6-phosphate 1-phosphotransferase (rxn02316_c), EC 2.7.1.11
   UTP + D-Tagatose 6-phosphate <=> UDP + H+ + D-Tagatose 1,6-biphosphate  (cytosol)
   Genes: 1624__SBML_DOTdSBML_DOT__peg_._1442 or 1624__SBML_DOTdSBML_DOT__peg_._2010 or 1624__SBML_DOTdSBML_DOT__peg_._2427

6. CTP:D-Tagatose 6-phosphate 1-phosphotransferase (rxn02315_c), EC 2.7.1.11
   CTP + D-Tagatose 6-phosphate <=> H+ + CDP + D-Tagatose 1,6-biphosphate  (cytosol)
   Genes: 1624__SBML_DOTdSBML_DOT__peg_._1442 or 1624__SBML_DOTdSBML_DOT__peg_._2010 or 1624__SBML_DOTdSBML_DOT__peg_._2427

7. ATP:D-tagatose-6-phosphate 1-phosphotransferase (rxn02314_c), EC 2.7.1.11, 2.7.1.144, 2.7.1.56
   ATP + D-Tagatose 6-phosphate <=> ADP + H+ + D-Tagatose 1,6-biphosphate  (cytosol)
   Genes: 1624__SBML_DOTdSBML_DOT__peg_._1062 or 1624__SBML_DOTdSBML_DOT__peg_._1712 or (1624__SBML_DOTdSBML_DOT__peg_._1442 or 1624__SBML_DOTdSBML_DOT__peg_._2010 or 1624__SBML_DOTdSBML_DOT__peg_._2427) or 1624__SBML_DOTdSBML_DOT__peg_._1950

8. ITP:D-Tagatose 6-phosphate 1-phosphotransferase (rxn02317_c), EC 2.7.1.11
   ITP + D-Tagatose 6-phosphate <=> H+ + IDP + D-Tagatose 1,6-biphosphate  (cytosol)
   Genes: 1624__SBML_DOTdSBML_DOT__peg_._1442 or 1624__SBML_DOTdSBML_DOT__peg_._2010 or 1624__SBML_DOTdSBML_DOT__peg_._2427

9. a-galactosidase (stachyose) (rxn02596_c), EC 3.2.1.22
   H2O + Stachyose => Galactose + Melitose  (cytosol)
   Genes: 1624__SBML_DOTdSBML_DOT__peg_._1560 or 1624__SBML_DOTdSBML_DOT__peg_._1947

10. melibiose galactohydrolase (rxn00817_c), EC 3.2.1.22
   H2O + Melibiose <=> D-Glucose + Galactose  (cytosol)
   Genes: 1624__SBML_DOTdSBML_DOT__peg_._1560 or 1624__SBML_DOTdSBML_DOT__peg_._1947

11. ATP:D-galactose 1-phosphotransferase (rxn00808_c), EC 2.7.1.6
   ATP + Galactose <=> ADP + H+ + D-Galactose 1-phosphate  (cytosol)
   Genes: 1624__SBML_DOTdSBML_DOT__peg_._1950

12. Raffinose galactohydrolase (rxn00818_c), EC 3.2.1.22
   H2O + Melitose => Sucrose + Galactose  (cytosol)
   Genes: 1624__SBML_DOTdSBML_DOT__peg_._1560 or 1624__SBML_DOTdSBML_DOT__peg_._1947

13. rxn03838 (rxn03838_c), EC 3.2.1.22
   H2O + Manninotriose => Galactose + Melibiose  (cytosol)
   Genes: 1624__SBML_DOTdSBML_DOT__peg_._1560 or 1624__SBML_DOTdSBML_DOT__peg_._1947

Genes: 1624__SBML_DOTdSBML_DOT__peg_._1442, 1624__SBML_DOTdSBML_DOT__peg_._2010, 1624__SBML_DOTdSBML_DOT__peg_._2427, 1624__SBML_DOTdSBML_DOT__peg_._1062, 1624__SBML_DOTdSBML_DOT__peg_._1712, 1624__SBML_DOTdSBML_DOT__peg_._1950, 1624__SBML_DOTdSBML_DOT__peg_._1216, 1624__SBML_DOTdSBML_DOT__peg_._1910, 1624__SBML_DOTdSBML_DOT__peg_._1949, 1624__SBML_DOTdSBML_DOT__peg_._168, 1624__SBML_DOTdSBML_DOT__peg_._2243, 1624__SBML_DOTdSBML_DOT__peg_._978, 1624__SBML_DOTdSBML_DOT__peg_._1560, 1624__SBML_DOTdSBML_DOT__peg_._1947, 1624__SBML_DOTdSBML_DOT__peg_._156, 1624__SBML_DOTdSBML_DOT__peg_._157, 1624__SBML_DOTdSBML_DOT__peg_._1630, 1624__SBML_DOTdSBML_DOT__peg_._1948